One subsystem of Lactobacillus crispatus CTV-05 (Tjmoutinho/Lactobacillus), a genome-scale metabolic model of Lactobacillus crispatus: 31 reactions and 35 genes.
The model file names no subsystems; reactions are grouped by the subsystem or pathway that their identifiers have in BiGG, VMH, KEGG or MetaCyc, so a group may be only a fragment of its pathway.

1. dCMP aminohydrolase, EC 3.5.4.12
   H2O + H+ + dCMP -> NH3 + dUMP  (cytosol)
   Genes: 440496_._3_._peg_._1765

2. ATP:deoxyuridine 5'-phosphotransferase, EC 2.7.1.21
   ATP + Deoxyuridine <-> ADP + H+ + dUMP  (cytosol)
   Genes: 440496_._3_._peg_._1009

3. 5,10-Methylenetetrahydrofolate:dUMP C-methyltransferase, EC 2.1.1.45
   5-10-Methylenetetrahydrofolate + dUMP -> dTMP + Dihydrofolate  (cytosol)
   Genes: 440496_._3_._peg_._565

4. ATP:thymidine 5'-phosphotransferase, EC 2.7.1.21
   ATP + Thymidine <-> ADP + H+ + dTMP  (cytosol)
   Genes: 440496_._3_._peg_._1009

5. ATP:dTMP phosphotransferase, EC 2.7.4.12, 2.7.4.13, 2.7.4.9
   ATP + H+ + dTMP <-> ADP + dTDP  (cytosol)
   Genes: 440496_._3_._peg_._1297

6. Orotidine-5'-phosphate:diphosphate phospho-alpha-D-ribosyl-transferase, EC 2.4.2.10
   PRPP + Orotate -> PPi + H+ + Orotidylic acid  (cytosol)
   Genes: 440496_._3_._peg_._1734

7. orotidine-5'-phosphate carboxy-lyase (UMP-forming), EC 4.1.1.23
   H+ + Orotidylic acid -> CO2 + UMP  (cytosol)
   Genes: 440496_._3_._peg_._1735

8. GTP:uridine 5'-phosphotransferase, EC 2.7.1.48
   GTP + Uridine <-> GDP + H+ + UMP  (cytosol)
   Genes: 440496_._3_._peg_._2254 or 440496_._3_._peg_._2255

9. ATP:uridine 5'-phosphotransferase, EC 2.7.1.48
   ATP + Uridine <-> ADP + H+ + UMP  (cytosol)
   Genes: 440496_._3_._peg_._2254 or 440496_._3_._peg_._2255

10. ITP:uridine 5'-phosphotransferase, EC 2.7.1.48
   ITP + Uridine <-> H+ + IDP + UMP  (cytosol)
   Genes: 440496_._3_._peg_._2254 or 440496_._3_._peg_._2255

11. ATP:UMP phosphotransferase, EC 2.7.4.14, 2.7.4.22, 2.7.4.4
   ATP + H+ + UMP -> ADP + UDP  (cytosol)

12. (S)-Dihydroorotate amidohydrolase, EC 3.5.2.3
   H2O + S-Dihydroorotate <-> H+ + N-Carbamoyl-L-aspartate  (cytosol)
   Genes: 440496_._3_._peg_._1739

13. GTP:cytidine 5'-phosphotransferase, EC 2.7.1.-, 2.7.1.48
   GTP + Cytidine <-> GDP + CMP + H+  (cytosol)
   Genes: 440496_._3_._peg_._2254 or 440496_._3_._peg_._2255

14. 2',3'-Cyclic CMP 3'-nucleotidohydrolase, EC 3.1.4.16
   H2O + 2',3'-Cyclic CMP -> H+ + 3'-CMP  (cytosol)
   Genes: 440496_._3_._peg_._626

15. 2',3'-Cyclic UMP 3'-nucleotidohydrolase, EC 3.1.4.16
   H2O + 2',3'-Cyclic UMP -> H+ + 3'-UMP  (cytosol)
   Genes: 440496_._3_._peg_._626

16. UTP:L-glutamine amido-ligase (ADP-forming), EC 6.3.4.2
   H2O + ATP + L-Glutamine + UTP -> ADP + Phosphate + L-Glutamate + CTP + 2 H+  (cytosol)
   Genes: 440496_._3_._peg_._1791 or 440496_._3_._peg_._1792

17. 2'-Deoxyuridine 5'-triphosphate:oxydized-thioredoxin 2'-oxidoreductase, EC 1.17.4.2
   CTP + trdrd -> H2O + dCTP + trdox  (cytosol)
   Genes: 440496_._3_._peg_._144

18. NADPH:oxidized-thioredoxin oxidoreductase, EC 1.6.4.5, 1.8.1.9
   NADPH + H+ + trdox <-> NADP + trdrd  (cytosol)
   Genes: 440496_._3_._peg_._1095 or 440496_._3_._peg_._1234

19. 2'-Deoxyuridine 5'-triphosphate:oxydized-thioredoxin 2'-oxidoreductase, EC 1.17.4.2
   UTP + trdrd -> H2O + dUTP + trdox  (cytosol)
   Genes: 440496_._3_._peg_._144

20. dUTP nucleotidohydrolase, EC 3.6.1.19, 3.6.1.23
   H2O + dUTP -> PPi + 2 H+ + dUMP  (cytosol)
   Genes: 440496_._3_._peg_._1335

21. 2'-Deoxycytidine diphosphate:oxidized-thioredoxin 2'-oxidoreductase, EC 1.17.4.1
   CDP + trdrd -> H2O + dCDP + trdox  (cytosol)
   Genes: (440496_._3_._peg_._2266 or 440496_._3_._peg_._2286) and (440496_._3_._peg_._2267 or 440496_._3_._peg_._383) and (440496_._3_._peg_._2268 or 440496_._3_._peg_._384)

22. 2'-Deoxyuridine 5'-diphosphate:oxidized-thioredoxin 2'-oxidoreductase, EC 1.17.4.1
   UDP + trdrd -> H2O + dUDP + trdox  (cytosol)
   Genes: (440496_._3_._peg_._2266 or 440496_._3_._peg_._2286) and (440496_._3_._peg_._2267 or 440496_._3_._peg_._383) and (440496_._3_._peg_._2268 or 440496_._3_._peg_._384)

23. UTP:ammonia ligase(ADP-forming), EC 6.3.4.2
   ATP + NH3 + UTP <-> ADP + Phosphate + CTP + 2 H+  (cytosol)
   Genes: 440496_._3_._peg_._1791 or 440496_._3_._peg_._1792

24. hydrogen-carbonate:L-glutamine amido-ligase (ADP-forming, carbamate-phosphorylating), EC 6.3.5.5
   H2O + 2 ATP + L-Glutamine + H2CO3 -> 2 ADP + Phosphate + L-Glutamate + 2 H+ + Carbamoylphosphate  (cytosol)
   Genes: (440496_._3_._peg_._1740 or 440496_._3_._peg_._816) and (440496_._3_._peg_._1741 or 440496_._3_._peg_._817)

25. Carbamoyl-phosphate:L-aspartate carbamoyltransferase, EC 2.1.3.2
   L-Aspartate + Carbamoylphosphate -> Phosphate + H+ + N-Carbamoyl-L-aspartate  (cytosol)
   Genes: 440496_._3_._peg_._1738

26. ATP:cytidine 5'-phosphotransferase, EC 2.7.1.-, 2.7.1.213, 2.7.1.48
   ATP + Cytidine <-> ADP + CMP + H+  (cytosol)
   Genes: 440496_._3_._peg_._2254 or 440496_._3_._peg_._2255

27. UTP:cytidine 5'-phosphotransferase, EC 2.7.1.48
   UTP + Cytidine <-> UDP + CMP + H+  (cytosol)
   Genes: 440496_._3_._peg_._2254 or 440496_._3_._peg_._2255

28. Uridine:phosphate alpha-D-ribosyltransferase, EC 2.4.2.2, 2.4.2.3
   Phosphate + Uridine <-> Uracil + Ribose 1-phosphate  (cytosol)
   Genes: 440496_._3_._peg_._655 or 440496_._3_._peg_._656

29. uracil hydro-lyase (adding D-ribose 5-phosphate;pseudouridine-5'-phosphate-forming), EC 3.2.-.-, 4.2.1.70
   Uracil + ribose-5-phosphate -> H2O + Pseudouridine 5'-phosphate  (cytosol)
   Genes: 440496_._3_._peg_._638 and 440496_._3_._peg_._815 and 440496_._3_._peg_._982

30. UMP:diphosphate phospho-alpha-D-ribosyltransferase, EC 2.4.2.9
   Uracil + PRPP -> PPi + H+ + UMP  (cytosol)
   Genes: (440496_._3_._peg_._1737 or 440496_._3_._peg_._2244) and 440496_._3_._peg_._1005

31. ATP:CMP phosphotransferase, EC 2.7.4.14, 2.7.4.25
   ATP + CMP + H+ -> ADP + CDP  (cytosol)

Subsystem: Pyrimidine metabolism